Pantothenate and CoA biosynthesis in Komagataella phaffii GS115
Subsystem of P. pastoris model iMT1026 v3 (27410/group-assignment-2021-group-8-malonic-acid-in-k-phaffii), a genome-scale metabolic model of Komagataella phaffii GS115. It holds 6 reactions and 4 genes.

1. acyl carrier Protein synthase, mitochondrial
   H2O + CoA => 2 H+ + Pantetheine 4'-phosphate + Adenosine 3',5'-bisphosphate  (mitochondria)

2. CoA hydrolase (peroxisomal), EC 3, 3.6.1.-
   H2O + CoA => 2 H+ + Adenosine 3',5'-bisphosphate + Pantetheine 4'-phosphate  (peroxisome)
   Genes: PAS_chr3_0578

3. dihydroxy-acid dehydratase (2,3-dihydroxy-3-methylbutanoate), EC 4.2.1.9
   2,3-Dihydroxy-3-methylbutanoate => H2O + 3-Methyl-2-oxobutanoate  (mitochondria)
   Genes: PAS_chr1-4_0458

4. phosphopantothenate-cysteine ligase, EC 6.3.2.5
   ATP + L-Cysteine + D-4'-Phosphopantothenate => Diphosphate + H+ + AMP + N-((R)-4-Phosphopantothenoyl)-L-cysteine  (cytosol)
   Genes: PAS_chr2-2_0204

5. [acyl-carrier-protein] phosphodiesterase, EC 3.1.4.14
   H2O + acyl carrier protein => H+ + Apo-[acyl-carrier-protein] + Pantetheine 4'-phosphate  (cytosol)

6. acyl-carrier protein synthase, EC 2.7.8.7
   CoA + Apo-[acyl-carrier-protein] => H+ + Adenosine 3',5'-bisphosphate + acyl carrier protein  (cytosol)
   Genes: PAS_chr1-3_0190